Pathway: Metabolic pathways - Burkholderia plantarii PG1 (part 7 of 10)
KEGG pathway bgp01100
Organism: Burkholderia plantarii PG1 (Prokaryotes > Bacteria > Betaproteobacteria > Burkholderia)
The steps and any description are KEGG's general ones. This genome's genes are matched to them by orthology.

Further reactions
* (S)-1-Pyrroline-5-carboxylate <=> L-Proline. L-Proline + NAD+ <=> (S)-1-Pyrroline-5-carboxylate + NADH + H+ (R01248, EC 1.5.1.2). Catalysed by pyrroline-5-carboxylate reductase: proC.
* N(alpha)-Acetyl-L-2,4-diaminobutyrate <=> L-2,4-Diaminobutanoate. N(alpha)-Acetyl-L-2,4-diaminobutyrate + H2O <=> L-2,4-Diaminobutanoate + Acetate (R09801, EC 3.5.1.125). Catalysed by N2-acetyl-L-2,4-diaminobutanoate deacetylase: BGL_1c21000.
* Prephenate <=> 3-(4-Hydroxyphenyl)pyruvate. Prephenate + NAD+ <=> 3-(4-Hydroxyphenyl)pyruvate + CO2 + NADH + H+ (R01728, EC 1.3.1.12). Catalysed by prephenate dehydrogenase: tyrA (BGL_1c09120).
* Prephenate <=> L-Arogenate. Oxaloacetate + L-Arogenate <=> L-Aspartate + Prephenate (R01731, EC 2.6.1.57). Catalysed by aromatic-amino-acid transaminase: tyrB.
* Pectate <=> Digalacturonate. Pectate + H2O <=> Digalacturonate + Pectate (R02360, EC 3.2.1.15). Catalysed by polygalacturonase: BGL_2c21110.
* L-Ornithine <=> D-Ornithine (R00672, EC 5.1.1.10). Catalysed by amino-acid racemase: BGL_1c26470.
* L-Arogenate <=> L-Phenylalanine. L-Arogenate <=> L-Phenylalanine + H2O + CO2 (R00691, EC 4.2.1.51, 4.2.1.91). Catalysed by cyclohexadienyl dehydratase: pheC; chorismate mutase / prephenate dehydratase: BGL_1c08020, pheA.
* L-Ornithine <=> Putrescine. L-Ornithine <=> Putrescine + CO2 (R00670, EC 4.1.1.17). Catalysed by ornithine decarboxylase: BGL_2c09730.
* N-Acylsphingosine <=> Glucosylceramide. UDP-glucose + N-Acylsphingosine <=> UDP + Glucosylceramide (R01497, EC 2.4.1.80). Catalysed by ceramide glucosyltransferase: BGL_1c10340, hpnI (BGL_2c04560).
* Starch <=> D-Glucose 1-phosphate. Starch + Orthophosphate <=> Amylose + D-Glucose 1-phosphate (R02111, EC 2.4.1.1). Catalysed by 4-alpha-glucanotransferase: malQ (BGL_2c08200).
* D-Glucose 1-phosphate <=> D-Glucose 6-phosphate (R08639, EC 5.4.2.2). Catalysed by phosphomannomutase / phosphoglucomutase: manB.
* UDP-N-acetyl-alpha-D-glucosamine <=> UDP-N-acetyl-D-mannosamine (R00420, EC 5.1.3.14). Catalysed by UDP-N-acetylglucosamine 2-epimerase (non-hydrolysing): wecB (BGL_1c03520), BGL_2c14770.
* Hexadecanoic acid <=> Palmitoyl-CoA. ATP + Hexadecanoic acid + CoA <=> AMP + Palmitoyl-CoA + Diphosphate (R01280, EC 6.2.1.3). Catalysed by long-chain-fatty-acid---CoA ligase: fadD (BGL_1c04380), BGL_1c16420, BGL_1c20390, lcfB (BGL_1c30650), BGL_2c00910, BGL_2c11940.
* Ubiquinone + NADH + H+ => Ubiquinol + NAD+. Ubiquinone + NADH + H+ + 4 H+ <=> Ubiquinol + NAD+ + 4 H+ (R11945, EC 7.1.1.2). Catalysed by NADH-quinone oxidoreductase subunit A: nuoA (BGL_1c27740); NADH-quinone oxidoreductase subunit B: nuoB (BGL_1c27730); NADH-quinone oxidoreductase subunit C: nuoC (BGL_1c27720); NADH-quinone oxidoreductase subunit D: nuoD (BGL_1c27710); NADH-quinone oxidoreductase subunit E: nqo2 (BGL_1c27700); NADH-quinone oxidoreductase subunit F: nuoF (BGL_1c27690); NADH-quinone oxidoreductase subunit G: nuoG (BGL_1c27680); NADH-quinone oxidoreductase subunit H: nuoH (BGL_1c27670); NADH-quinone oxidoreductase subunit I: nuoI (BGL_1c27660); NADH-quinone oxidoreductase subunit J: nuoJ (BGL_1c27650); NADH-quinone oxidoreductase subunit K: nuoK (BGL_1c27640); NADH-quinone oxidoreductase subunit L: nuoL (BGL_1c27630); NADH-quinone oxidoreductase subunit M: nuoM (BGL_1c27620), nuoM (BGL_2c22880); NADH-quinone oxidoreductase subunit N: nuoN (BGL_1c27610).
* D-Ribose 5-phosphate <=> 5-Phospho-alpha-D-ribose 1-diphosphate. ATP + D-Ribose 5-phosphate <=> AMP + 5-Phospho-alpha-D-ribose 1-diphosphate (R01049, EC 2.7.6.1). Catalysed by ribose-phosphate pyrophosphokinase: prs (BGL_1c33020).
* Thiosulfate <=> Sulfate. Thiosulfate + 5 H2O + 8 Ferricytochrome c <=> 2 Sulfate + 8 Ferrocytochrome c + 10 H+ (R10151). Catalysed by sulfane dehydrogenase subunit SoxC: BGL_2c15890; S-disulfanyl-L-cysteine oxidoreductase SoxD: BGL_2c15900.
* 2-Oxoadipate <=> Glutaryl-CoA. 2-Oxoadipate + CoA + NAD+ <=> Glutaryl-CoA + CO2 + NADH + H+ (R01933, EC 1.2.1.-). Catalysed by dihydrolipoyl dehydrogenase: odhL, lpdA; 2-oxoglutarate dehydrogenase E2 component (dihydrolipoamide succinyltransferase): sucB.
* 3-Dehydroshikimate <=> 3,4-Dihydroxybenzoate. 3-Dehydroshikimate <=> 3,4-Dihydroxybenzoate + H2O (R01627, EC 4.2.1.118). Catalysed by 3-dehydroshikimate dehydratase: hpd1 (BGL_2c04770).
* Malonyl-[acyl-carrier protein] + Hexadecanoyl-[acp] <=> 3-Oxostearoyl-[acp]. Hexadecanoyl-[acp] + Malonyl-[acyl-carrier protein] <=> 3-Oxostearoyl-[acp] + Acyl-carrier protein + CO2 (R07762, EC 2.3.1.179, 2.3.1.41). Catalysed by 3-oxoacyl-[acyl-carrier-protein] synthase I: BGL_1c12950, fabH4; 3-oxoacyl-[acyl-carrier-protein] synthase II: fabF1, BGL_1c12980, fabF2, BGL_1c20310, BGL_1c20320.
* 3-Oxostearoyl-[acp] <=> (3R)-3-Hydroxyoctadecanoyl-[acyl-carrier protein]. 3-Oxostearoyl-[acp] + NADPH + H+ <=> (3R)-3-Hydroxyoctadecanoyl-[acyl-carrier protein] + NADP+ (R07763, EC 1.1.1.100). Catalysed by 3-oxoacyl-[acyl-carrier protein] reductase: fabG1, fabG2, fabG4, phaB, BGL_1c22080, BGL_1c24190, BGL_1c28130, BGL_1c29400, BGL_2c03550, fabG6, gdh.
* (3R)-3-Hydroxyoctadecanoyl-[acyl-carrier protein] <=> (2E)-Octadecenoyl-[acp]. (3R)-3-Hydroxyoctadecanoyl-[acyl-carrier protein] <=> (2E)-Octadecenoyl-[acp] + H2O (R07764, EC 2.3.1.-, 4.2.1.-). Catalysed by 3-hydroxyacyl-[acyl-carrier-protein] dehydratase: BGL_1c20240, fabZ.
* Retinol <=> Retinal. Retinol + NAD+ <=> Retinal + NADH + H+ (R02124, EC 1.1.1.1). Catalysed by S-(hydroxymethyl)glutathione dehydrogenase / alcohol dehydrogenase: BGL_1c31020, BGL_2c12510; alcohol dehydrogenase, propanol-preferring: adh (BGL_2c07220).
* CoA <=> Acyl-carrier protein. CoA + Apo-[acyl-carrier protein] <=> Adenosine 3',5'-bisphosphate + Acyl-carrier protein (R01625, EC 2.7.8.7, 2.7.8.-). Catalysed by holo-[acyl-carrier protein] synthase: acpS (BGL_1c10050); 4'-phosphopantetheinyl transferase: BGL_1c26850.
* Acetoacetyl-CoA <=> Acetoacetate. Succinyl-CoA + Acetoacetate <=> Succinate + Acetoacetyl-CoA (R00410, EC 2.8.3.5). Catalysed by 3-oxoacid CoA-transferase subunit A: lpsI (BGL_1c15630); 3-oxoacid CoA-transferase subunit B: lpsJ (BGL_1c15640).
* Acetoacetyl-CoA <=> (S)-3-Hydroxybutanoyl-CoA. (S)-3-Hydroxybutanoyl-CoA + NADP+ <=> Acetoacetyl-CoA + NADPH + H+ (R01976, EC 1.1.1.157). Catalysed by 3-hydroxybutyryl-CoA dehydrogenase: hbd2.
* (R)-3-Hydroxybutanoyl-CoA <=> Poly-beta-hydroxybutyrate. n (R)-3-Hydroxybutanoyl-CoA <=> Poly-beta-hydroxybutyrate + n CoA (R04254, EC 2.3.1.304). Catalysed by poly[(R)-3-hydroxyalkanoate] polymerase subunit PhaC: phbC (BGL_1c22190).
* Poly-beta-hydroxybutyrate <=> (R)-3-((R)-3-Hydroxybutanoyloxy)butanoate. Poly-beta-hydroxybutyrate + H2O <=> Poly[(R)-3-hydroxybutanoate]x + (R)-3-((R)-3-Hydroxybutanoyloxy)butanoate (R05118, EC 3.1.1.75). Catalysed by poly(3-hydroxybutyrate) depolymerase: BGL_1c28510.
* Crotonoyl-CoA <=> Butanoyl-CoA. Butanoyl-CoA + NAD+ <=> Crotonoyl-CoA + NADH + H+ (R01171, EC 1.3.1.44). Catalysed by enoyl-[acyl-carrier protein] reductase / trans-2-enoyl-CoA reductase (NAD+): BGL_2c26670.
* 3-Oxopropanoate <=> beta-Alanine. L-Alanine + 3-Oxopropanoate <=> Pyruvate + beta-Alanine (R00907, EC 2.6.1.18). Catalysed by beta-alanine--pyruvate transaminase: BGL_2c11890.
* 3-Oxopropanoate <=> beta-Alanine. beta-Alanine + 2-Oxoglutarate <=> 3-Oxopropanoate + L-Glutamate (R00908, EC 2.6.1.19). Catalysed by 4-aminobutyrate aminotransferase: BGL_2c04100.
* Propanoyl-CoA <=> 2-Methylacetoacetyl-CoA. Propanoyl-CoA + Acetyl-CoA <=> CoA + 2-Methylacetoacetyl-CoA (R00927, EC 2.3.1.16). Catalysed by acetyl-CoA acyltransferase: fadA, BGL_1c32330.
* Propanoyl-CoA <=> Enzyme N6-(S-propyldihydrolipoyl)lysine. Propanoyl-CoA + Enzyme N6-(dihydrolipoyl)lysine <=> CoA + Enzyme N6-(S-propyldihydrolipoyl)lysine (R10998, EC 2.3.1.168). Catalysed by 2-oxoisovalerate dehydrogenase E2 component (dihydrolipoyl transacylase): bkdB.
* 2,5-Dichloro-4-oxohex-2-enedioate <=> 2,5-Dichloro-carboxymethylenebut-2-en-4-olide. 2,5-Dichloro-carboxymethylenebut-2-en-4-olide + H2O <=> 2,5-Dichloro-4-oxohex-2-enedioate (R06835, EC 3.1.1.45). Catalysed by carboxymethylenebutenolidase: BGL_2c21500.
* Fumarate <=> L-Aspartate. L-Aspartate <=> Fumarate + Ammonia (R00490, EC 4.3.1.1). Catalysed by aspartate ammonia-lyase: aspA (BGL_1c11230).
* L-Glutamate <=> L-Glutamine. L-Glutamine + H2O <=> L-Glutamate + Ammonia (R00256, EC 3.5.1.2, 3.5.1.38, 6.3.5.5). Catalysed by glutaminase: glsA (BGL_1c07090), glsA (BGL_2c24180); carbamoyl-phosphate synthase large subunit: BGL_1c12300; carbamoyl-phosphate synthase small subunit: BGL_1c12260; glutamin-(asparagin-)ase: ansB1 (BGL_1c06540).
* L-Glutamate <=> D-Glutamate (R00260, EC 5.1.1.3). Catalysed by glutamate racemase: BGL_1c27170.
* 2-Oxoglutarate <=> L-Glutamate. 2 L-Glutamate + NADP+ <=> L-Glutamine + 2-Oxoglutarate + NADPH + H+ (R00114, EC 1.4.1.13). Catalysed by glutamate synthase (NADPH) large chain: gltB; glutamate synthase (NADPH) small chain: gltD.
* L-Glutamate <=> (S)-1-Pyrroline-5-carboxylate. (S)-1-Pyrroline-5-carboxylate + NAD+ + 2 H2O <=> L-Glutamate + NADH + H+ (R00707, EC 1.2.1.88). Catalysed by RHH-type transcriptional regulator, proline utilization regulon repressor / proline dehydrogenase / delta 1-pyrroline-5-carboxylate dehydrogenase: putA.
* 2-Oxoglutarate <=> L-Glutamate. L-Glutamate + NAD+ + H2O <=> 2-Oxoglutarate + Ammonia + NADH + H+ (R00243, EC 1.4.1.3). Catalysed by glutamate dehydrogenase (NAD(P)+): gdhA.
* Glyoxylate <=> 2-Hydroxy-3-oxopropanoate. 2 Glyoxylate <=> 2-Hydroxy-3-oxopropanoate + CO2 (R00013, EC 4.1.1.47). Catalysed by tartronate-semialdehyde synthase: gcl (BGL_1c23020).
* Glyoxylate <=> Glycolate. Glycolate + NADP+ <=> Glyoxylate + NADPH + H+ (R00465, EC 1.1.1.79). Catalysed by glyoxylate/hydroxypyruvate/2-ketogluconate reductase: BGL_1c09710, ghrB; glyoxylate/hydroxypyruvate reductase: BGL_1c34380, BGL_2c16320, BGL_2c20590.
* L-erythro-4-Hydroxyglutamate <=> L-1-Pyrroline-3-hydroxy-5-carboxylate. L-1-Pyrroline-3-hydroxy-5-carboxylate + NAD+ + 2 H2O <=> L-erythro-4-Hydroxyglutamate + NADH + H+ (R04444, EC 1.2.1.88). Catalysed by RHH-type transcriptional regulator, proline utilization regulon repressor / proline dehydrogenase / delta 1-pyrroline-5-carboxylate dehydrogenase: putA.
* L-erythro-4-Hydroxyglutamate <=> L-1-Pyrroline-3-hydroxy-5-carboxylate. L-1-Pyrroline-3-hydroxy-5-carboxylate + NADP+ + 2 H2O <=> L-erythro-4-Hydroxyglutamate + NADPH + H+ (R04445, EC 1.2.1.88). Catalysed by RHH-type transcriptional regulator, proline utilization regulon repressor / proline dehydrogenase / delta 1-pyrroline-5-carboxylate dehydrogenase: putA.
* L-erythro-4-Hydroxyglutamate <=> L-4-Hydroxyglutamate semialdehyde. L-erythro-4-Hydroxyglutamate + NADH + H+ <=> L-4-Hydroxyglutamate semialdehyde + NAD+ + H2O (R05051, EC 1.2.1.88). Catalysed by RHH-type transcriptional regulator, proline utilization regulon repressor / proline dehydrogenase / delta 1-pyrroline-5-carboxylate dehydrogenase: putA.
* (4R)-4-Hydroxy-2-oxoglutarate <=> L-erythro-4-Hydroxyglutamate. D-Aspartate + (4R)-4-Hydroxy-2-oxoglutarate <=> Oxaloacetate + L-erythro-4-Hydroxyglutamate (R05053, EC 2.6.1.21). Catalysed by D-alanine transaminase: dat (BGL_1c33860).
* Glyoxylate <=> Glycolate. Glycolate + Acceptor <=> Glyoxylate + Reduced acceptor (R00476, EC 1.1.99.14). Catalysed by glycolate dehydrogenase FAD-linked subunit: glcD; glycolate dehydrogenase FAD-binding subunit: glcE; glycolate dehydrogenase iron-sulfur subunit: glcF.
* L-Serine + Glyoxylate <=> Glycine + Hydroxypyruvate. L-Serine + Pyruvate <=> Hydroxypyruvate + L-Alanine (R00585, EC 2.6.1.51). Catalysed by alanine-glyoxylate transaminase / serine-glyoxylate transaminase / serine-pyruvate transaminase: BGL_1c12820.
* Glycolaldehyde <=> Glycolate. Glycolaldehyde + NAD+ + H2O <=> Glycolate + NADH + H+ (R01333, EC 1.2.1.21). Catalysed by lactaldehyde dehydrogenase / glycolaldehyde dehydrogenase: aldA (BGL_2c06910).
* Pyridoxine <=> Pyridoxine phosphate. ATP + Pyridoxine <=> ADP + Pyridoxine phosphate (R01909, EC 2.7.1.35). Catalysed by pyridoxine kinase: pdxY (BGL_1c10310).
* Pyridoxine <=> Pyridoxine phosphate. Pyridoxine + Orthophosphate <=> Pyridoxine phosphate + H2O (R01911, EC 3.1.3.74). Catalysed by sugar-phosphatase / pyridoxal phosphatase: BGL_1c01510.
* Hydroxypyruvate <=> 2-Hydroxy-3-oxopropanoate (R01394, EC 5.3.1.22). Catalysed by hydroxypyruvate isomerase: hyi (BGL_1c23030).
* Glycine <=> L-2-Amino-3-oxobutanoic acid. Acetyl-CoA + Glycine <=> CoA + L-2-Amino-3-oxobutanoic acid (R00371, EC 2.3.1.29). Catalysed by glycine C-acetyltransferase: BGL_2c00080.
* Glycine <=> L-Threonine. L-Threonine <=> Glycine + Acetaldehyde (R00751, EC 4.1.2.48). Catalysed by threonine aldolase: ltaA (BGL_2c10670), BGL_2c18110, BGL_2c28260.
* L-Threonine <=> L-2-Amino-3-oxobutanoic acid. L-Threonine + NAD+ <=> L-2-Amino-3-oxobutanoic acid + NADH + H+ (R01465, EC 1.1.1.103). Catalysed by threonine 3-dehydrogenase: BGL_2c00090.
* Ammonia <=> Hydroxylamine. Ammonia + NAD+ + H2O <=> Hydroxylamine + NADH + H+ (R00143, EC 1.7.99.1). Catalysed by hydroxylamine reductase: BGL_2c05770.
* alpha-Aminopropiononitrile <=> Alanine. alpha-Aminopropiononitrile + 2 H2O <=> Alanine + Ammonia (R03542, EC 3.5.5.1). Catalysed by nitrilase: BGL_1c01330, BGL_2c03350, nitA1 (BGL_2c09240), nitA2 (BGL_2c10680).
* gamma-Amino-gamma-cyanobutanoate <=> Glutamate. gamma-Amino-gamma-cyanobutanoate + 2 H2O <=> Glutamate + Ammonia (R01887, EC 3.5.5.1). Catalysed by nitrilase: BGL_1c01330, BGL_2c03350, nitA1, nitA2.
* L-Aspartate <=> D-Aspartate (R00491, EC 5.1.1.13). Catalysed by aspartate racemase: BGL_2c03140.
* Acetate <=> Acetyl adenylate. ATP + Acetate <=> Diphosphate + Acetyl adenylate (R00316, EC 6.2.1.1). Catalysed by acetyl-CoA synthetase: BGL_1c13110, BGL_1c27120, BGL_2c08010.
* Acetyl adenylate <=> Acetyl-CoA. Acetyl adenylate + CoA <=> AMP + Acetyl-CoA (R00236, EC 6.2.1.1). Catalysed by acetyl-CoA synthetase: BGL_1c13110, BGL_1c27120, BGL_2c08010.
* Acetaldehyde <=> Acetate. Acetaldehyde + NAD+ + H2O <=> Acetate + NADH + H+ (R00710, EC 1.2.1.3). Catalysed by aldehyde dehydrogenase (NAD+): BGL_1c29390, BGL_2c16200, BGL_2c25890.
* Acetaldehyde <=> Acetate. Acetaldehyde + NADP+ + H2O <=> Acetate + NADPH + H+ (R00711, EC 1.2.1.-). Catalysed by aldehyde dehydrogenase: acoD (BGL_1c00910).
* Acetaldehyde <=> Phosphonoacetaldehyde. Phosphonoacetaldehyde + H2O <=> Acetaldehyde + Orthophosphate (R00747, EC 3.11.1.1). Catalysed by phosphonoacetaldehyde hydrolase: BGL_2c26590.
* Phosphonoacetate <=> Acetate. Phosphonoacetate + H2O <=> Acetate + Orthophosphate (R00318, EC 3.11.1.2). Catalysed by phosphonoacetate hydrolase: phnA (BGL_2c04860).
* (S)-Lactate <=> Lactoyl-CoA. Lactoyl-CoA + Propanoate <=> (S)-Lactate + Propanoyl-CoA (R01449, EC 2.8.3.1). Catalysed by propionate CoA-transferase: BGL_2c01640.
* Methylglyoxal <=> Pyruvate. Methylglyoxal + NAD+ + H2O <=> Pyruvate + NADH + H+ (R00203, EC 1.2.1.22). Catalysed by lactaldehyde dehydrogenase / glycolaldehyde dehydrogenase: aldA.
* Pyruvate <=> (R)-Lactate. (R)-Lactate + 2 Ferricytochrome c <=> Pyruvate + 2 Ferrocytochrome c + 2 H+ (R00197, EC 1.1.2.4). Catalysed by D-lactate dehydrogenase (cytochrome): BGL_1c06040.
* Acetyl phosphate <=> Acetate. Acetyl phosphate + H2O <=> Acetate + Orthophosphate (R00317, EC 3.6.1.7). Catalysed by acylphosphatase: BGL_2c28790.
* Pyruvate <=> Acetyl-CoA. Pyruvate + CoA + NAD+ <=> Acetyl-CoA + CO2 + NADH + H+ (R00209, EC 1.2.1.104). Catalysed by pyruvate dehydrogenase E1 component: pdhA1 (BGL_1c10940), pdhA3 (BGL_1c26360), aceE (BGL_2c08130); dihydrolipoyl dehydrogenase: odhL, lpdA; pyruvate dehydrogenase E2 component (dihydrolipoyllysine-residue acetyltransferase): acoC (BGL_1c22640), pdhB (BGL_1c26350).
* Pyruvate <=> (S)-Lactate. (S)-Lactate + NAD+ <=> Pyruvate + NADH + H+ (R00703, EC 1.1.1.27). Catalysed by L-lactate dehydrogenase: BGL_2c26370.
* Pyruvate <=> (R)-Lactate. (R)-Lactate + NAD+ <=> Pyruvate + NADH + H+ (R00704, EC 1.1.1.28). Catalysed by D-lactate dehydrogenase (quinone): BGL_2c27690.
* Pyruvate <=> L-Cysteine. L-Cysteine + H2O <=> Hydrogen sulfide + Pyruvate + Ammonia (R00782, EC 4.4.1.13). Catalysed by cysteine-S-conjugate beta-lyase: metC.
* L-Cystine <=> Thiocysteine. L-Cystine + H2O <=> Pyruvate + Ammonia + Thiocysteine (R02408, EC 4.4.1.13). Catalysed by cysteine-S-conjugate beta-lyase: metC.
* L-Cysteate <=> Pyruvate. L-Cysteate + H2O <=> Pyruvate + HSO3- + Ammonia (R07634, EC 4.4.1.25). Catalysed by L-cysteate sulfo-lyase: BGL_2c08150.
* Pyruvate <=> D-Alanine. D-Alanine + 2-Oxoglutarate <=> Pyruvate + D-Glutamate (R01148, EC 2.6.1.21). Catalysed by D-alanine transaminase: dat.
* D-Alanine <=> D-Alanyl-D-alanine. ATP + 2 D-Alanine <=> ADP + Orthophosphate + D-Alanyl-D-alanine (R01150, EC 6.3.2.4). Catalysed by D-alanine-D-alanine ligase: ddlB (BGL_1c04510).
* Pyruvate <=> D-Alanine. D-Amino acid + Pyruvate <=> 2-Oxo acid + D-Alanine (R01344, EC 2.6.1.21). Catalysed by D-alanine transaminase: dat.
* Pyruvate <=> Mercaptopyruvate. Mercaptopyruvate + Thioredoxin <=> Hydrogen sulfide + Pyruvate + Thioredoxin disulfide (R03105, EC 2.8.1.2). Catalysed by thiosulfate/3-mercaptopyruvate sulfurtransferase: BGL_2c21490.
* L-Cysteine <=> D-Cysteine (R00903, EC 5.1.1.10). Catalysed by amino-acid racemase: BGL_1c26470.
* Pyruvate <=> Acetate. Pyruvate + Ubiquinone + H2O <=> Acetate + Ubiquinol + CO2 (R03145, EC 1.2.5.1). Catalysed by pyruvate dehydrogenase (quinone): BGL_2c00350, BGL_2c12870.
* 3-Sulfino-L-alanine <=> Sulfur dioxide. 3-Sulfino-L-alanine <=> L-Alanine + Sulfur dioxide (R00863, EC 4.1.1.12). Catalysed by aspartate 4-decarboxylase: BGL_1c10730.
* L-Cysteine + [Enzyme]-cysteine <=> [Enzyme]-S-sulfanylcysteine. [Enzyme]-cysteine + L-Cysteine <=> [Enzyme]-S-sulfanylcysteine + L-Alanine (R07460, EC 2.8.1.7). Catalysed by cysteine desulfurase: iscS (BGL_1c26260), BGL_2c20770.
* 3-Sulfino-L-alanine <=> Hypotaurine. 3-Sulfino-L-alanine <=> Hypotaurine + CO2 (R02466, EC 4.1.1.15). Catalysed by glutamate decarboxylase: gad.
* Taurine <=> L-Cysteate. L-Cysteate <=> Taurine + CO2 (R01682, EC 4.1.1.15). Catalysed by glutamate decarboxylase: gad.
* Pyruvate <=> (R)-Lactate. (R)-Lactate + Quinone <=> Pyruvate + Hydroquinone (R11591, EC 1.1.5.12). Catalysed by D-lactate dehydrogenase (quinone): BGL_2c27690.
* Phosphoenolpyruvate <=> Pyruvate. Nucleoside triphosphate + Pyruvate <=> NDP + Phosphoenolpyruvate (R02320, EC 2.7.1.40). Catalysed by pyruvate kinase: pykA.
* Oxaloacetate <=> L-Aspartate. L-Aspartate + H2O + Oxygen <=> Oxaloacetate + Ammonia + Hydrogen peroxide (R00357, EC 1.4.3.16). Catalysed by L-aspartate oxidase: nadB.
* 2-Oxoglutarate <=> Succinyl-CoA. 2-Oxoglutarate + CoA + NAD+ <=> Succinyl-CoA + CO2 + NADH + H+ (R08549, EC 1.2.1.105). Catalysed by 2-oxoglutarate dehydrogenase E1 component: sucA, BGL_2c27770; dihydrolipoyl dehydrogenase: odhL, lpdA; 2-oxoglutarate dehydrogenase E2 component (dihydrolipoamide succinyltransferase): sucB.
* D-Glutamate <=> D-Glutamine. D-Glutamine + H2O <=> D-Glutamate + Ammonia (R01579, EC 3.5.1.2, 3.5.1.38). Catalysed by glutaminase: glsA; glutamin-(asparagin-)ase: ansB1.
* L-Glutamine <=> D-Glutamine (R00579, EC 5.1.1.10). Catalysed by amino-acid racemase: BGL_1c26470.
* (3S)-Citramalyl-CoA <=> (S)-2-Methylmalate. Succinyl-CoA + (S)-2-Methylmalate <=> Succinate + (3S)-Citramalyl-CoA (R03154, EC 2.8.3.22). Catalysed by itaconate CoA-transferase: BGL_1c14820, BGL_2c16880.
* trans,trans-Farnesyl diphosphate <=> Squalene. 2 trans,trans-Farnesyl diphosphate + NADPH + H+ <=> Squalene + 2 Diphosphate + NADP+ (R06223, EC 2.5.1.21). Catalysed by farnesyl-diphosphate farnesyltransferase: BGL_2c28380.
* Long-chain acyl-[acyl-carrier protein] <=> 5'-Methylthioadenosine. Acyl-[acyl-carrier protein] + S-Adenosyl-L-methionine <=> Acyl-carrier protein + 5'-Methylthioadenosine + N-Acyl-L-homoserine lactone (R08940, EC 2.3.1.184). Catalysed by acyl homoserine lactone synthase: bpsI (BGL_1c07910), lasI (BGL_2c03980), rhL (BGL_2c09850).
* Succinate semialdehyde <=> 2,4-Dihydroxyhept-2-enedioate. Succinate semialdehyde + Pyruvate <=> 2,4-Dihydroxyhept-2-enedioate (R01647, EC 4.1.2.52). Catalysed by 4-hydroxy-2-oxoheptanedioate aldolase: BGL_2c11100.
* 2-Methylpropanoyl-CoA <=> 2-Methylprop-2-enoyl-CoA. 2-Methylpropanoyl-CoA + Acceptor <=> 2-Methylprop-2-enoyl-CoA + Reduced acceptor (R02661, EC 1.3.8.7). Catalysed by acyl-CoA dehydrogenase: BGL_1c14830, BGL_1c20270, BGL_1c21020, BGL_1c27530, BGL_2c22380.
* 2-Methylprop-2-enoyl-CoA <=> (S)-3-Hydroxyisobutyryl-CoA. 2-Methylprop-2-enoyl-CoA + H2O <=> (S)-3-Hydroxyisobutyryl-CoA (R04224, EC 4.2.1.17). Catalysed by enoyl-CoA hydratase: paaG1.
* (S)-3-Hydroxyisobutyrate <=> (S)-Methylmalonate semialdehyde. (S)-3-Hydroxyisobutyrate + NAD+ <=> (S)-Methylmalonate semialdehyde + NADH + H+ (R05066, EC 1.1.1.31). Catalysed by 3-hydroxyisobutyrate dehydrogenase: BGL_2c02580, bdhA3 (BGL_2c08030), bdhA4 (BGL_2c20500), BGL_2c25900.
* (S)-Methylmalonate semialdehyde <=> Propanoyl-CoA. (S)-Methylmalonate semialdehyde + CoA + NAD+ <=> Propanoyl-CoA + CO2 + NADH + H+ (R00935, EC 1.2.1.27). Catalysed by malonate-semialdehyde dehydrogenase (acetylating) / methylmalonate-semialdehyde dehydrogenase: BGL_1c11500, mmsA1, mmsA2.
* (S)-Methylmalonate semialdehyde <=> Methylmalonate. (S)-Methylmalonate semialdehyde + NAD+ + H2O <=> Methylmalonate + NADH + H+ (R03869, EC 1.2.1.3). Catalysed by aldehyde dehydrogenase (NAD+): BGL_1c29390, BGL_2c16200, BGL_2c25890.
* (S)-Methylmalonate semialdehyde <=> L-3-Aminoisobutanoate. L-Alanine + (S)-Methylmalonate semialdehyde <=> Pyruvate + L-3-Aminoisobutanoate (R04187, EC 2.6.1.18). Catalysed by beta-alanine--pyruvate transaminase: BGL_2c11890.
* 2-Methylpropanoyl-CoA <=> [Dihydrolipoyllysine-residue (2-methylpropanoyl)transferase] S-(2-methylpropanoyl)dihydrolipoyllysine. 2-Methylpropanoyl-CoA + Enzyme N6-(dihydrolipoyl)lysine <=> CoA + [Dihydrolipoyllysine-residue (2-methylpropanoyl)transferase] S-(2-methylpropanoyl)dihydrolipoyllysine (R02662, EC 2.3.1.168). Catalysed by 2-oxoisovalerate dehydrogenase E2 component (dihydrolipoyl transacylase): bkdB.
* D-Phenylalanine <=> Phenylpyruvate. D-Phenylalanine + H2O + Quinone <=> Phenylpyruvate + Ammonia + Hydroquinone (R01374, EC 1.4.5.1). Catalysed by D-amino-acid dehydrogenase: dadA1 (BGL_1c06550), dadA2 (BGL_1c09330).
* Phenylpyruvate <=> 2-Hydroxyphenylacetate. Phenylpyruvate + Oxygen <=> 2-Hydroxyphenylacetate + CO2 (R01372, EC 1.13.11.27). Catalysed by 4-hydroxyphenylpyruvate dioxygenase: hpd1, hpd2.
* D-Phenylalanine <=> Phenylpyruvate. D-Phenylalanine + 2-Oxoglutarate <=> Phenylpyruvate + D-Glutamate (R01582, EC 2.6.1.21). Catalysed by D-alanine transaminase: dat.
* 2-Phenylacetamide <=> Phenylacetic acid. 2-Phenylacetamide + H2O <=> Phenylacetic acid + Ammonia (R02540, EC 3.5.1.4). Catalysed by amidase: BGL_1c01780, amiE (BGL_1c25520), BGL_2c09990, gatA1 (BGL_2c11900), BGL_2c15680, BGL_2c20940.
* 3-Fumarylpyruvate <=> Fumarate + Pyruvate. 3-Fumarylpyruvate + H2O <=> Fumarate + Pyruvate (R01085, EC 3.7.1.20). Catalysed by fumarylpyruvate hydrolase: BGL_2c13080.
* L-Phenylalanine <=> N-Acetyl-L-phenylalanine. Acetyl-CoA + L-Phenylalanine <=> CoA + N-Acetyl-L-phenylalanine (R00693, EC 2.3.1.53). Catalysed by L-phenylalanine/L-methionine N-acetyltransferase: BGL_2c29140, BGL_2c29150.
* L-Phenylalanine <=> 2-Phenylacetamide. L-Phenylalanine + Oxygen <=> 2-Phenylacetamide + CO2 (R00698, EC 1.11.1.21). Catalysed by catalase-peroxidase: katG (BGL_2c28150).
* L-Phenylalanine <=> L-Tyrosine. Tetrahydrobiopterin + L-Phenylalanine + Oxygen <=> Dihydrobiopterin + L-Tyrosine + H2O (R01795, EC 1.14.16.1). Catalysed by phenylalanine-4-hydroxylase: phhA (BGL_1c00500).
* (S)-4-Hydroxymandelate <=> 4-Hydroxyphenylglyoxylate. (S)-4-Hydroxymandelate + Oxygen <=> 4-Hydroxyphenylglyoxylate + Hydrogen peroxide (R06633, EC 1.1.3.46). Catalysed by 4-hydroxymandelate oxidase: BGL_1c27020.
* 4-Hydroxyphenylglyoxylate <=> L-4-Hydroxyphenylglycine. 4-Hydroxyphenylglyoxylate + L-Tyrosine <=> L-4-Hydroxyphenylglycine + 3-(4-Hydroxyphenyl)pyruvate (R06626, EC 2.6.1.103). Catalysed by (S)-3,5-dihydroxyphenylglycine transaminase: BGL_1c14500.
* 4-Hydroxyphenylacetate <=> 3,4-Dihydroxyphenylacetate. 4-Hydroxyphenylacetate + Oxygen + NADH + H+ <=> 3,4-Dihydroxyphenylacetate + NAD+ + H2O (R02698, EC 1.14.14.9). Catalysed by flavin reductase (NADH): hpaC.
* Mandelonitrile <=> Prunasin. Prunasin + H2O <=> Mandelonitrile + D-Glucose (R02558, EC 3.2.1.21). Catalysed by beta-glucosidase: BGL_2c26310.
* Prunasin <=> Amygdalin. Prunasin + D-Glucose <=> Amygdalin + H2O (R02985, EC 3.2.1.21). Catalysed by beta-glucosidase: BGL_2c26310.
* Quercetin <=> Isoquercitrin. Isoquercitrin + H2O <=> Quercetin + beta-D-Glucose (R13065, EC 3.2.1.21). Catalysed by beta-glucosidase: BGL_2c26310.
* Feruloyl-CoA <=> 4-Hydroxy-3-methoxyphenyl-beta-hydroxypropanoyl-CoA. Feruloyl-CoA + H2O <=> 4-Hydroxy-3-methoxyphenyl-beta-hydroxypropanoyl-CoA (R05772, EC 4.1.2.61). Catalysed by feruloyl-CoA hydratase/lyase: BGL_2c16130.
* 4-Hydroxy-3-methoxyphenyl-beta-hydroxypropanoyl-CoA <=> 4-Hydroxy-3-methoxy-benzaldehyde. 4-Hydroxy-3-methoxyphenyl-beta-hydroxypropanoyl-CoA <=> 4-Hydroxy-3-methoxy-benzaldehyde + Acetyl-CoA (R05773, EC 4.1.2.61). Catalysed by feruloyl-CoA hydratase/lyase: BGL_2c16130.
* 4-Hydroxy-3-methoxy-benzaldehyde <=> Vanillate. 4-Hydroxy-3-methoxy-benzaldehyde + NAD+ + H2O <=> Vanillate + NADH + H+ (R05699, EC 1.2.1.67). Catalysed by vanillin dehydrogenase: BGL_2c16140.
* Ferulate <=> Feruloyl-CoA. Ferulate + CoA + ATP <=> Feruloyl-CoA + Products of ATP breakdown (R05744, EC 6.2.1.34). Catalysed by trans-feruloyl-CoA synthase: BGL_2c16150.
* 4-Coumaryl alcohol <=> p-Hydroxyphenyl lignin (R04007, EC 1.11.1.21). Catalysed by catalase-peroxidase: katG.
* Coniferyl alcohol <=> Guaiacyl lignin (R02596, EC 1.11.1.21). Catalysed by catalase-peroxidase: katG.
* Sinapyl alcohol <=> Syringyl lignin (R03919, EC 1.11.1.21). Catalysed by catalase-peroxidase: katG.
* Itaconate <=> Itaconyl-CoA. ATP + Itaconate + CoA <=> ADP + Orthophosphate + Itaconyl-CoA (R02404, EC 6.2.1.5). Catalysed by succinyl-CoA synthetase alpha subunit: sucD; succinyl-CoA synthetase beta subunit: succ.
* Itaconate <=> Itaconyl-CoA. Succinyl-CoA + Itaconate <=> Succinate + Itaconyl-CoA (R02407, EC 2.8.3.-). Catalysed by itaconate CoA-transferase: BGL_1c14820, BGL_2c16880.
* Glycerone phosphate <=> Methylglyoxal. Glycerone phosphate <=> Methylglyoxal + Orthophosphate (R01016, EC 4.2.3.3). Catalysed by methylglyoxal synthase: BGL_1c28120.
* 2-Deoxy-5-keto-D-gluconic acid 6-phosphate <=> 2-Deoxy-5-keto-D-gluconic acid. 2-Deoxy-5-keto-D-gluconic acid + ATP <=> 2-Deoxy-5-keto-D-gluconic acid 6-phosphate + ADP (R05661, EC 2.7.1.92). Catalysed by 5-dehydro-2-deoxygluconokinase: iolC (BGL_1c15250).
* GTP <=> Guanosine 3'-diphosphate 5'-triphosphate. ATP + GTP <=> AMP + Guanosine 3'-diphosphate 5'-triphosphate (R00429, EC 2.7.6.5). Catalysed by GTP pyrophosphokinase: relA (BGL_1c15670); GTP diphosphokinase / guanosine-3',5'-bis(diphosphate) 3'-diphosphatase: spoT (BGL_1c08650).
* Guanosine 3'-diphosphate 5'-triphosphate <=> Guanosine 3',5'-bis(diphosphate). Guanosine 3'-diphosphate 5'-triphosphate + H2O <=> Guanosine 3',5'-bis(diphosphate) + Orthophosphate (R03409, EC 3.6.1.11, 3.6.1.40). Catalysed by exopolyphosphatase / guanosine-5'-triphosphate,3'-diphosphate pyrophosphatase: ppx (BGL_1c12460).
* Guanosine 3',5'-bis(diphosphate) <=> GDP. Guanosine 3',5'-bis(diphosphate) + H2O <=> GDP + Diphosphate (R00336, EC 3.1.7.2). Catalysed by GTP diphosphokinase / guanosine-3',5'-bis(diphosphate) 3'-diphosphatase: spoT.
* GDP <=> GTP. GTP + Pyruvate <=> GDP + Phosphoenolpyruvate (R00430, EC 2.7.1.40). Catalysed by pyruvate kinase: pykA.
* Guanine <=> GMP. GMP + Diphosphate <=> Guanine + 5-Phospho-alpha-D-ribose 1-diphosphate (R01229, EC 2.4.2.8). Catalysed by hypoxanthine phosphoribosyltransferase: hpt (BGL_1c04790).
* Xanthine <=> Xanthosine 5'-phosphate. Xanthosine 5'-phosphate + Diphosphate <=> Xanthine + 5-Phospho-alpha-D-ribose 1-diphosphate (R02142, EC 2.4.2.8). Catalysed by hypoxanthine phosphoribosyltransferase: hpt.
* Xanthosine 5'-phosphate <=> Xanthosine. Xanthosine 5'-phosphate + H2O <=> Xanthosine + Orthophosphate (R02719, EC 3.1.3.5). Catalysed by 5'/3'-nucleotidase: surE.
* dGTP <=> dGMP. dGTP + H2O <=> dGMP + Diphosphate (R01855, EC 3.6.1.-). Catalysed by XTP/dITP diphosphohydrolase: rdgB (BGL_1c08600).
* dGTP <=> Deoxyguanosine. dGTP + H2O <=> Deoxyguanosine + Triphosphate (R01856, EC 3.1.5.1). Catalysed by dGTPase: BGL_1c02990.
* Deoxyguanosine <=> dGMP. dGMP + H2O <=> Deoxyguanosine + Orthophosphate (R01968, EC 3.1.3.5). Catalysed by 5'/3'-nucleotidase: surE.
